KBase model GCF_000723165.1: Valine, leucine and isoleucine biosynthesis
Organism: Janthinobacterium agaricidamnosum NBRC 102515 = DSM 9628
8 reactions and 8 genes.
The model file names no subsystems; reactions are grouped by the subsystem or pathway that their identifiers have in BiGG, VMH, KEGG or MetaCyc, so a group may be only a fragment of its pathway.

1. acetyl-CoA:3-methyl-2-oxobutanoate C-acetyltransferase (thioester-hydrolysing, carboxymethyl-forming), EC 2.3.3.13, 4.1.3.12
   H2O + Acetyl-CoA + 3-Methyl-2-oxobutanoate → CoA + H+ + 2-Isopropylmalate  (cytosol)
   Genes: GJA_RS14855
   KEGG R01213

2. 2-Isopropylmalate hydro-lyase, EC 4.2.1.33
   2-Isopropylmalate ⇌ H2O + 2-Isopropylmaleate  (cytosol)
   Genes: (GJA_RS10875 and GJA_RS16800) or (GJA_RS10880 and GJA_RS16805) or (GJA_RS10880 and GJA_RS10875 and GJA_RS16805 and GJA_RS16800)
   KEGG R03968

3. 3-Isopropylmalate hydro-lyase, EC 4.2.1.33
   3-Isopropylmalate ⇌ H2O + 2-Isopropylmaleate  (cytosol)
   Genes: (GJA_RS10875 and GJA_RS16800) or (GJA_RS10880 and GJA_RS16805) or (GJA_RS10880 and GJA_RS10875 and GJA_RS16805 and GJA_RS16800)
   KEGG R04001

4. (S)-2-Aceto-2-hydroxybutanoate:NADP+ oxidoreductase (isomerizing), EC 1.1.1.86, 5.4.99.3
   2-Aceto-2-hydroxybutanoate ⇌ (R)-3-Hydroxy-3-methyl-2-oxopentanoate  (cytosol)
   Genes: GJA_RS15580
   KEGG R05069

5. (R)-2,3-Dihydroxy-3-methylpentanoate:NADP+ oxidoreductase (isomerizing), EC 1.1.1.86
   NADP + 2,3-Dihydroxy-3-methylvalerate ⇌ NADPH + H+ + (R)-3-Hydroxy-3-methyl-2-oxopentanoate  (cytosol)
   Genes: GJA_RS15580
   KEGG R05068

6. 3-Isopropylmalate:NAD+ oxidoreductase, EC 1.1.1.85
   NAD + 3-Isopropylmalate ⇌ NADH + H+ + 2-isopropyl-3-oxosuccinate  (cytosol)
   Genes: GJA_RS16795
   KEGG R04426

7. (R)-2,3-Dihydroxy-3-methylpentanoate hydro-lyase, EC 4.2.1.9
   2,3-Dihydroxy-3-methylvalerate → H2O + 3MOP  (cytosol)
   Genes: GJA_RS05125
   KEGG R05070

8. (R)-2,3-Dihydroxy-3-methylbutanoate:NADP+ oxidoreductase (isomerizing), EC 1.1.1.86
   NADP + 2,3-Dihydroxy-isovalerate ⇌ NADPH + H+ + 2-Oxo-3-hydroxyisovalerate  (cytosol)
   Genes: GJA_RS15580
   KEGG R04440